One subsystem of Path2Models BMID000000142208, a genome-scale metabolic model of Streptococcus suis SC070731: 23 reactions and 12 genes.
The model assigns no subsystems; reactions are grouped by the KEGG pathway of their KEGG reaction, so a group may be only a fragment of its pathway. Arrows are two-way because the pipeline did not curate directions.

1. 5,10-Methylenetetrahydrofolate:dUMP C-methyltransferase, EC 2.1.1.45
   (6R)-5,10-methylenetetrahydrofolate + dUMP <-> dTMP + dihydrofolate(2-)  (intracellular)
   Genes: NJAUSS_0874

2. 5,6,7,8-tetrahydrofolate:NAD+ oxidoreductase, EC 1.5.1.3
   H(+) + NADH(2-) + dihydrofolate(2-) <-> (6S)-5,6,7,8-tetrahydrofolate + NAD(+)  (intracellular)
   Genes: NJAUSS_0875

3. dihydrofolate:NAD+ oxidoreductase, EC 1.5.1.3
   H(+) + NADH(2-) + folate <-> dihydrofolate(2-) + NAD(+)  (intracellular)
   Genes: NJAUSS_0875

4. 5,6,7,8-tetrahydrofolate:NADP+ oxidoreductase, EC 1.5.1.3
   H(+) + dihydrofolate(2-) + NADPH <-> NADP(+) + (6S)-5,6,7,8-tetrahydrofolate  (intracellular)
   Genes: NJAUSS_0875

5. dihydrofolate:NADP+ oxidoreductase, EC 1.5.1.3
   H(+) + NADPH + folate <-> dihydrofolate(2-) + NADP(+)  (intracellular)
   Genes: NJAUSS_0875

6. 5-methyltetrahydrofolate:NADP+ oxidoreductase, EC 1.5.1.20, 1.7.99.5
   H(+) + (6R)-5,10-methylenetetrahydrofolate + NADPH <-> 5-methyltetrahydrofolate(2-) + NADP(+)  (intracellular)
   Genes: NJAUSS_1639

7. 5-methyltetrahydrofolate:NAD+ oxidoreductase, EC 1.5.1.20
   H(+) + NADH(2-) + (6R)-5,10-methylenetetrahydrofolate <-> 5-methyltetrahydrofolate(2-) + NAD(+)  (intracellular)
   Genes: NJAUSS_1639

8. 5-Methyltetrahydrofolate:L-homocysteine S-methyltransferase, EC 2.1.1.13, 2.1.1.14
   L-methionine zwitterion + (6S)-5,6,7,8-tetrahydrofolate <-> homocysteine zwitterion + 5-methyltetrahydrofolate(2-)  (intracellular)
   Genes: NJAUSS_1638 or NJAUSS_1867

9. 5-methyltetrahydrofolate:ferredoxin oxidoreductase, EC 1.5.7.1
   2 H(+) + 2 reduced ferredoxin + (6R)-5,10-methylenetetrahydrofolate <-> 2 oxidized ferredoxin + 5-methyltetrahydrofolate(2-)  (intracellular)
   Genes: NJAUSS_1639

10. 5,6,7,8-tetrahydrofolate:NAD+ oxidoreductase, EC 1.5.1.3
   2 H(+) + 2 NADH(2-) + folate <-> (6S)-5,6,7,8-tetrahydrofolate + 2 NAD(+)  (intracellular)
   Genes: NJAUSS_0875

11. 5,10-methylenetetrahydrofolate:NAD+ oxidoreductase, EC 1.5.1.15, 1.5.1.5
   (6R)-5,10-methylenetetrahydrofolate + NAD(+) <-> NADH(2-) + (6R)-5,10-methenyltetrahydrofolate  (intracellular)
   Genes: NJAUSS_0468

12. R04326, EC 2.1.2.2
   H2O + N(1)-(5-phospho-D-ribosyl)glycinamide(1-) + (6R)-5,10-methenyltetrahydrofolate <-> 2 H(+) + N(2)-formyl-N(1)-(5-phospho-D-ribosyl)glycinamide(2-) + (6S)-5,6,7,8-tetrahydrofolate  (intracellular)
   Genes: NJAUSS_0048

13. 10-Formyltetrahydrofolate:5'-phosphoribosylglycinamide formyltransferase, EC 2.1.2.2
   H(+) + N(2)-formyl-N(1)-(5-phospho-D-ribosyl)glycinamide(2-) + (6S)-5,6,7,8-tetrahydrofolate <-> 10-formyltetrahydrofolate(2-) + N(1)-(5-phospho-D-ribosyl)glycinamide(1-)  (intracellular)
   Genes: NJAUSS_0048 or NJAUSS_0049 or NJAUSS_0746

14. 10-Formyltetrahydrofolate:5'-phosphoribosyl-5-amino-4-imidazolecarboxamide formyltransferase, EC 2.1.2.3
   10-formyltetrahydrofolate(2-) + 5-amino-1-(5-phospho-D-ribosyl)imidazole-4-carboxamide(2-) <-> 5-formamido-1-(5-phospho-D-ribosyl)imidazole-4-carboxamide(2-) + (6S)-5,6,7,8-tetrahydrofolate  (intracellular)
   Genes: NJAUSS_0049 or NJAUSS_0048 or NJAUSS_0746

15. 5,10-Methylenetetrahydrofolate:glycine hydroxymethyltransferase, EC 2.1.2.1
   (6R)-5,10-methylenetetrahydrofolate + H2O + glycine <-> L-serine + (6S)-5,6,7,8-tetrahydrofolate  (intracellular)
   Genes: NJAUSS_0888

16. 10-Formyltetrahydrofolate:L-methionyl-tRNA N-formyltransferase, EC 2.1.2.9
   (6S)-5,6,7,8-tetrahydrofolate + N-formylmethionyl-tRNA(fMet) <-> 10-formyltetrahydrofolate(2-) + Met-tRNA(Met)  (intracellular)
   Genes: NJAUSS_0393

17. 5,10-Methenyltetrahydrofolate 5-hydrolase (decyclizing), EC 3.5.4.9, 6.3.4.3
   H2O + (6R)-5,10-methenyltetrahydrofolate <-> H(+) + 10-formyltetrahydrofolate(2-)  (intracellular)
   Genes: NJAUSS_0468

18. Formate:tetrahydrofolate ligase (ADP-forming), EC 3.5.4.9, 6.3.4.3
   ATP + formate + (6S)-5,6,7,8-tetrahydrofolate <-> 10-formyltetrahydrofolate(2-) + ADP + phosphate  (intracellular)
   Genes: NJAUSS_0746 or NJAUSS_0048 or NJAUSS_0049

19. 5,6,7,8-tetrahydrofolate:NADP+ oxidoreductase, EC 1.5.1.3
   2 H(+) + 2 NADPH + folate <-> 2 NADP(+) + (6S)-5,6,7,8-tetrahydrofolate  (intracellular)
   Genes: NJAUSS_0875

20. 5,10-methylenetetrahydrofolate:NADP+ oxidoreductase, EC 1.5.1.5
   (6R)-5,10-methylenetetrahydrofolate + NADP(+) <-> (6R)-5,10-methenyltetrahydrofolate + NADPH  (intracellular)
   Genes: NJAUSS_0468

21. 5-Formyltetrahydrofolate cyclo-ligase (ADP-forming), EC 6.3.3.2
   H(+) + ATP + 5-Formyltetrahydrofolate <-> H(+) + (6R)-5,10-methenyltetrahydrofolate + ADP + phosphate  (intracellular)
   Genes: NJAUSS_1884

22. 5,10-Methylenetetrahydrofolate:D-alanine 2-hydroxymethyltransferase, EC 2.1.2.7
   D-alanine zwitterion + (6R)-5,10-methylenetetrahydrofolate + H2O <-> 2-methylserine zwitterion + (6S)-5,6,7,8-tetrahydrofolate  (intracellular)
   Genes: NJAUSS_0888

23. S-aminomethyldihydrolipoylprotein:(6S)-tetrahydrofolate aminomethyltransferase (ammonia-forming), EC 2.1.2.10
   NH4(+) + dihydrolipoylprotein + (6R)-5,10-methylenetetrahydrofolate <-> (6S)-5,6,7,8-tetrahydrofolate + S(8)-aminomethyldihydrolipoylprotein  (intracellular)
   Genes: NJAUSS_0888

Genes: NJAUSS_0048, NJAUSS_0049, NJAUSS_0746, NJAUSS_0874, NJAUSS_0888, NJAUSS_0875, NJAUSS_1639, NJAUSS_0468, NJAUSS_1884, NJAUSS_0393, NJAUSS_1638, NJAUSS_1867

Subsystem: One carbon pool by folate